179628.0 (lanl/friendlyNets): Reactions with no subsystem (part 2 of 2)
Organism: Clostridium thermopalmarium
200 reactions and 169 genes.

100. diacylglycerol kinase (n-C16:0), EC 2.7.1.107
   1,2-Diacyl-sn-glycerol dihexadecanoyl + ATP -> 1,2-dihexadecanoyl-sn-glycerol 3-phosphate + ADP  (cytosol)
   Genes: WP_242862642.1

101. CDP-diacylglycerol synthetase (n-C16:0), EC 2.7.7.41
   CTP + 1,2-dihexadecanoyl-sn-glycerol 3-phosphate -> PPi + H+ + CDP-1,2-dihexadecanoylglycerol  (cytosol)
   Genes: WP_061857457.1

102. guanylate kinase (GMP:dATP)
   H+ + dATP + GMP <-> GDP + dADP  (cytosol)
   Genes: WP_061857508.1

103. 6-methyl-3-hydroxy-octanoyl-ACP hydro-lyase, EC 4.2.1.0
   6-methyl-3-hydroxy-octanoyl-ACP <-> 6-methyl-trans-oct-2-enoyl-ACP + H2O  (cytosol)
   Genes: WP_061858580.1

104. RNA transcription
   -> RNA transcription  (cytosol)
   Genes: (WP_061858386.1 or WP_061858387.1) and WP_061859101.1 and WP_061857480.1 and WP_242862638.1 and WP_061858421.1 and (WP_061858386.1 or WP_061858387.1) and WP_061857452.1 and WP_061857875.1

105. isotetradecanoyl-UDP-glucosyltransferase (monoglucosyl)
   1,2-Diisotetradecanoyl-sn-glycerol + UDP-glucose <-> Monoglucosyl-1,2 diisotetradecanoylglycerol + UDP  (cytosol)
   Genes: WP_061858026.1

106. isotetradecanoyl-UDP-glucosyltransferase (diglucosyl)
   UDP-glucose + Monoglucosyl-1,2 diisotetradecanoylglycerol <-> Diglucosyl-1,2 diisotetradecanoylglycerol + UDP  (cytosol)
   Genes: WP_061858026.1

107. murein D,D-carboxypeptidase (murein5p4p) (periplasm), EC 3.4.16.4
   two linked disacharide pentapeptide and tetrapeptide murein units (uncrosslinked, middle of chain) + H2O <-> D-Alanine + two linked disacharide tetrapeptide murein units (uncrosslinked, middle of chain)  (cytosol)
   Genes: WP_061857406.1 or WP_061857400.1 or WP_061858649.1 or WP_061857222.1

108. UDP-N-acetylmuramoyl-L-alanyl-D-gamma-glutamyl-meso-2,6-diaminopimelate-D-alanine L,D-carboxypeptidase
   UDP-N-acetylmuramoyl-L-alanyl-D-gamma-glutamyl-meso-2,6-diaminopimelate-D-alanine + H2O <-> UDP-N-acetylmuramoyl-L-alanyl-D-gamma-glutamyl-meso-2-6-diaminopimelate + D-Alanine  (cytosol)
   Genes: WP_061857164.1 or WP_061857827.1

109. murein D,D-carboxypeptidase (murein5px4p) (periplasm), EC 3.4.16.4
   two disacharide linked murein units, pentapeptide crosslinked tetrapeptide (A2pm->D-ala) (middle of chain) + H2O <-> D-Alanine + two disacharide linked murein units, tetrapeptide corsslinked tetrapeptide (A2pm->D-ala) (middle of chain)  (cytosol)
   Genes: WP_061857406.1 or WP_061857400.1 or WP_061858649.1 or WP_061857222.1

110. D-alanine-poly(phosphoribitol) ligase, EC 6.1.1.13
   45 ATP + 45 D-Alanine + Prenol-45n teichoic acid -> Prenol-45n teichoic acid-alanine substituted + 45 PPi + 45 AMP + 90 H+  (cytosol)

111. stearoyl-lipoteichoic acid synthesis (n=24), unlinked, D-alanine substituted
   24 ATP + 24 D-Alanine + Stearoyllipoteichoic acid (n=24), linked, unsubstituted -> 24 PPi + 24 AMP + 48 H+ + Stearoyllipoteichoic acid (n=24), linked, D-alanine substituted  (cytosol)

112. murein D,D-endopeptidase (murein4px4p) (periplasm)
   two disacharide linked murein units, tetrapeptide corsslinked tetrapeptide (A2pm->D-ala) (middle of chain) + H2O <-> two linked disacharide tetrapeptide murein units (uncrosslinked, middle of chain)  (cytosol)
   Genes: WP_061857406.1 or WP_061857400.1 or WP_061858649.1 or WP_061857222.1

113. 3-hydroxyacyl-[acyl-carrier-protein] dehydratase (n-C18:1), EC 4.2.1.61
   (R)-3-hydroxy-cis-vacc-11-enoyl-[acyl-carrier protein] <-> trans-3-cis-11-vacceoyl-[acyl-carrier protein] + H2O  (cytosol)
   Genes: WP_061858580.1

114. aminopeptidase, EC 3.4.13.18
   Ala-Leu + H2O -> L-Alanine + L-Leucine  (cytosol)
   Genes: WP_061858415.1 or WP_061858290.1

115. Protein biosynthesis
   -> Protein biosynthesis  (cytosol)
   Genes: (WP_061856998.1 and WP_061858479.1 and WP_061857766.1 and WP_061859112.1 and WP_061858373.1 and WP_061858384.1 and WP_061858396.1 and WP_061858639.1 and WP_061858411.1 and WP_061858409.1 and WP_061857462.1 and WP_061858669.1 and WP_061858406.1 and WP_061857078.1 and WP_061857081.1 and WP_061858418.1 and WP_061858428.1 and WP_061856997.1 and WP_061858400.1 and WP_061857483.1 and WP_061857079.1 and WP_061858397.1 and WP_061858392.1 and WP_061857918.1 and WP_061858427.1 and WP_061858393.1 and WP_061857105.1 and WP_061858114.1 and WP_061857256.1 and WP_061858403.1 and WP_061858055.1 and WP_061859100.1 and WP_061859116.1 and WP_207644346.1 and WP_061858395.1 and WP_061858056.1 and WP_061858405.1 and WP_061857715.1 and WP_061858412.1 and WP_061857469.1 and WP_061858394.1 and WP_061858110.1 and WP_061858379.1 and WP_061857539.1 and WP_061858399.1 and WP_061857503.1 and WP_061858655.1 and WP_061858402.1 and WP_061857473.1 and WP_061858383.1 and WP_061858408.1 and WP_061858729.1 and WP_061858407.1 and WP_061859110.1 and WP_002509257.1 and WP_061858390.1 and WP_061857075.1 and WP_061857445.1 and WP_061858410.1 and WP_061858422.1 and WP_061858420.1 and WP_061857239.1 and WP_061858015.1 and WP_061857495.1 and WP_061858389.1 and WP_061857076.1 and WP_061858419.1 and WP_061858398.1 and WP_061859181.1 and WP_061858401.1 and WP_061858637.1 and WP_061858404.1) or WP_061858385.1 or WP_061857056.1 or WP_061858388.1 or WP_061858486.1 or WP_061858382.1

116. stearoyl-UDP-glucosyltransferase (monoglucosyl)
   1,2-Diacyl-sn-glycerol dioctadecanoyl + UDP-glucose <-> Monoglucosyl-1,2 distearoylglycerol + UDP  (cytosol)
   Genes: WP_061858026.1

117. stearoyl-UDP-glucosyltransferase (diglucosyl)
   UDP-glucose + Monoglucosyl-1,2 distearoylglycerol <-> Diglucosyl-1,2 distearoylglycerol + UDP  (cytosol)
   Genes: WP_061858026.1

118. stearoyl-lipoteichoic acid synthesis (n=24), linked, unsubstituted, EC 2.7.8.12
   24 CDPglycerol + Diglucosyl-1,2 distearoylglycerol -> 24 CMP + 24 H+ + Stearoyllipoteichoic acid (n=24), linked, unsubstituted  (cytosol)

119. stearoyl-lipoteichoic acid synthesis (n=24), linked, N-acetylglucosamine substituted, EC 2.7.8.-
   Stearoyllipoteichoic acid (n=24), linked, unsubstituted + 24 UDP-N-acetylglucosamine <-> Stearoyllipoteichoic acid (n=24), linked, N-acetyl-D-glucosamine + 24 UDP  (cytosol)
   Genes: WP_061858060.1

120. stearoyl-lipoteichoic acid synthesis (n=24), linked, glucose substituted, EC 2.4.1.52
   24 UDP-glucose + Stearoyllipoteichoic acid (n=24), linked, unsubstituted -> 24 UDP + Stearoyllipoteichoic acid (n=24), linked, glucose substituted  (cytosol)

121. dTDP-6-deoxy-L-mannose:NADP+ 4-oxidoreductase, EC 1.1.1.133
   GDP-L-rhamnose + NADP <-> GDP-4-oxo-L-rhamnose + NADPH + H+  (cytosol)
   Genes: WP_242862655.1

122. D-Mannitol-1-phosphate:NAD+ 5-oxidoreductase, EC 1.1.1.17
   NAD + D-mannitol-1-phosphate <-> NADH + H+ + D-fructose-6-phosphate  (cytosol)
   Genes: WP_061858448.1

123. D-mannose-6-phosphate aldose-ketose-isomerase, EC 5.3.1.8
   D-mannose-6-phosphate <-> D-fructose-6-phosphate  (cytosol)
   Genes: WP_061858470.1

124. D-glucose-6-phosphate aldose-ketose-isomerase, EC 5.3.1.9
   D-glucose-6-phosphate <-> D-fructose-6-phosphate  (cytosol)
   Genes: WP_061857929.1

125. N-Acetyl-D-glucosamine(anhydrous)N-Acetylmuramyl-tripeptide amidase
   N-Acetyl-D-glucosamine(anhydrous)N-Acetylmuramyl-tripeptide + H2O <-> L-alanine-D-glutamate-meso-2,6-diaminoheptanedioate + N-Acetyl-D-glucosamine(anhydrous)N-Acetylmuramic acid  (cytosol)
   Genes: WP_061857718.1 or WP_242862628.1 or WP_061857893.1

126. anhydrous-N-Acetylmuramyl-tripeptide amidase
   1,6-anhydrous-N-Acetylmuramyl-tripeptide + H2O <-> 1,6-anhydrous-N-Acetylmuramate + L-alanine-D-glutamate-meso-2,6-diaminoheptanedioate  (cytosol)
   Genes: WP_061857718.1 or WP_242862628.1 or WP_061857893.1

127. anhydrous-N-Acetylmuramyl-tetrapeptide amidase
   1,6-anhydrous-N-Acetylmuramyl-tetrapeptide + H2O <-> L-alanine-D-glutamate-meso-2,6-diaminoheptanedioate-D-alanine + 1,6-anhydrous-N-Acetylmuramate  (cytosol)
   Genes: WP_061857718.1 or WP_242862628.1 or WP_061857893.1

128. N-Acetyl-D-glucosamine(anhydrous)N-Acetylmuramyl-tetrapeptide amidase
   N-Acetyl-D-glucosamine(anhydrous)N-Acetylmuramyl-tetrapeptide + H2O <-> L-alanine-D-glutamate-meso-2,6-diaminoheptanedioate-D-alanine + N-Acetyl-D-glucosamine(anhydrous)N-Acetylmuramic acid  (cytosol)
   Genes: WP_061857718.1 or WP_242862628.1 or WP_061857893.1

129. isohexadecanoyl-Diacylglycerol kinase, EC 2.7.1.107
   1,2-Diisohexadecanoyl-sn-glycerol + ATP -> ADP + 1,2-diisohexadecanoyl-sn-glycerol 3-phosphate  (cytosol)
   Genes: WP_242862642.1

130. isohexadecanoyl-phosphatidate cytidylyltransferase, EC 2.7.7.41
   1,2-diisohexadecanoyl-sn-glycerol 3-phosphate + CTP -> PPi + H+ + CDP-1,2-diisohexadecanoylglycerol  (cytosol)
   Genes: WP_061857457.1

131. diacylglycerol kinase (n-C18:0), EC 2.7.1.107
   ATP + 1,2-Diacyl-sn-glycerol dioctadecanoyl -> ADP + 1,2-dioctadecanoyl-sn-glycerol 3-phosphate  (cytosol)
   Genes: WP_242862642.1

132. CDP-diacylglycerol synthetase (n-C18:0), EC 2.7.7.41
   1,2-dioctadecanoyl-sn-glycerol 3-phosphate + CTP -> CDP-1,2-dioctadecanoylglycerol + PPi + H+  (cytosol)
   Genes: WP_061857457.1

133. 1-Deoxy-D-xylulose kinase, EC 2.7.1.-
   1-Deoxy-D-xylulose + ATP -> ADP + H+ + 1-deoxy-D-xylulose5-phosphate  (cytosol)
   Genes: WP_061858927.1

134. 3-Phospho-D-glyceroyl phosphate phosphohydrolase, EC 3.6.1.7
   H2O + 1,3-Bisphospho-D-glycerate -> Phosphate + H+ + 3-Phosphoglycerate  (cytosol)
   Genes: WP_061857111.1

135. Arbutin 6-phosphate glucohydrolase, EC 3.2.1.86
   H2O + Arbutin-6P <-> D-glucose-6-phosphate + Quinol  (cytosol)
   Genes: WP_061858868.1

136. isoheptadecanoyl-UDP-glucosyltransferase (monoglucosyl)
   1,2-Diisoheptadecanoyl-sn-glycerol + UDP-glucose <-> Monoglucosyl-1,2 diisoheptadecanoylglycerol + UDP  (cytosol)
   Genes: WP_061858026.1

137. isoheptadecanoyl-UDP-glucosyltransferase (diglucosyl)
   UDP-glucose + Monoglucosyl-1,2 diisoheptadecanoylglycerol <-> Diglucosyl-1,2 diisoheptadecanoylglycerol + UDP  (cytosol)
   Genes: WP_061858026.1

138. 1-octadec-7-enoyl-sn-glycerol 3-phosphate O-acyltransferase (n-C18:1), EC 2.3.1.51
   Octadecenoyl-ACP + 1-octadec-11-enoyl-sn-glycerol 3-phosphate + H+ -> ACP + 1,2-dioctadec-11-enoyl-sn-glycerol 3-phosphate  (cytosol)
   Genes: WP_061858092.1 or WP_061858602.1

139. 13-methyl-3-hydroxy-tetra-decanoyl-ACP hydro-lyase, EC 4.2.1.0
   13-methyl-3-hydroxy-tetra-decanoyl-ACP <-> 13-methyl-trans-tetra-dec-2-enoyl-ACP + H2O  (cytosol)
   Genes: WP_061858580.1

140. 6-phospho-beta-glucosidase
   H2O + Salicin-6P -> D-glucose-6-phosphate + Saligenin  (cytosol)
   Genes: WP_061858868.1

141. isoheptadecanoyl-Diacylglycerol kinase, EC 2.7.1.107
   ATP + 1,2-Diisoheptadecanoyl-sn-glycerol <-> 1,2-diisoheptadecanoyl-sn-glycerol 3-phosphate + ADP  (cytosol)
   Genes: WP_242862642.1

142. isoheptadecanoyl-phosphatidate cytidylyltransferase, EC 2.7.7.41
   CTP + 1,2-diisoheptadecanoyl-sn-glycerol 3-phosphate -> PPi + H+ + CDP-1,2-diisoheptadecanoylglycerol  (cytosol)
   Genes: WP_061857457.1

143. 3-hydroxyacyl-[acyl-carrier-protein] dehydratase (n-C18:0), EC 4.2.1.61
   R-3-Hydroxyoctadecanoyl-acyl-carrierprotein- <-> trans-octadec-2-enoyl-[acyl-carrier protein] + H2O  (cytosol)
   Genes: WP_061858580.1

144. 3-Oxooctodecanoyl-ACP:malonyl-[acyl-carrier-protein] C-acyltransferase (decarboxylating), EC 2.3.1.0
   hexadecanoyl-acp + Malonyl-acyl-carrierprotein- -> CO2 + ACP + 3-Oxooctodecanoyl-ACP  (cytosol)
   Genes: WP_082787881.1

145. 3-Hydroxyoctodecanoyl-ACP:NADP+ oxidoreductase, EC 1.1.1.0
   3-Oxooctodecanoyl-ACP + NADPH + H+ <-> 3-Hydroxyoctodecanoyl-ACP + NADP  (cytosol)
   Genes: WP_061858583.1

146. trans-Octodec-2-enoyl-ACP hydro-lyase, EC 4.2.1.0
   3-Hydroxyoctodecanoyl-ACP <-> trans-Octodec-2-enoyl-ACP + H2O  (cytosol)
   Genes: WP_061858580.1

147. isopentadecanoyl-lipoteichoic acid synthesis (n=24), linked, N-acetylglucosamine substituted, EC 2.7.8.-
   Isopentadecanoyllipoteichoic acid (n=24), linked, unsubstituted + 24 UDP-N-acetylglucosamine <-> Isopentadecanoyllipoteichoic acid (n=24), linked, N-acetyl-D-glucosamine + 24 UDP  (cytosol)
   Genes: WP_061858060.1

148. L-Lactate dehydrogenase (menaquinone), EC 1.1.2.3
   Menaquinone 8 + L-Lactate -> Menaquinol 8 + Pyruvate  (cytosol)
   Genes: WP_061857673.1

149. anteisopentadecanoyl-Diacylglycerol kinase, EC 2.7.1.107
   ATP + 1,2-Dianteisopentadecanoyl-sn-glycerol <-> ADP + 1,2-dianteisopentadecanoyl-sn-glycerol 3-phosphate  (cytosol)
   Genes: WP_242862642.1

150. anteisopentadecanoyl-phosphatidate cytidylyltransferase, EC 2.7.7.41
   1,2-dianteisopentadecanoyl-sn-glycerol 3-phosphate + CTP -> PPi + H+ + CDP-1,2-dianteisopentadecanoylglycerol  (cytosol)
   Genes: WP_061857457.1

151. 9-methyl-3-hydroxy-decanoyl-ACP hydro-lyase, EC 4.2.1.0
   9-methyl-3-hydroxy-decanoyl-ACP <-> 9-methyl-trans-dec-2-enoyl-ACP + H2O  (cytosol)
   Genes: WP_061858580.1

152. Glycolate oxidase
   Glycolate + Ubiquinone-8 <-> Glyoxalate + Ubiquinol-8  (cytosol)
   Genes: WP_061857244.1

153. RXN-13329
   NH3 + Glyoxalate -> H2O + Iminoglycine  (cytosol)

154. PPTT, EC 2.5.1.-, 2.5.1.33
   Isopentenyldiphosphate + pendp -> PPi + H+ + all-trans-Hexaprenyl diphosphate  (cytosol)
   Genes: WP_061857776.1 or WP_061857713.1

155. trans-hexaprenyltranstransferase, EC 2.5.1.-, 2.5.1.30
   Isopentenyldiphosphate + all-trans-Hexaprenyl diphosphate -> all-trans-Heptaprenyl diphosphate + PPi + H+  (cytosol)
   Genes: WP_061857776.1 and WP_061857713.1

156. rxn12008, EC 2.5.1.-
   Isopentenyldiphosphate + all-trans-Heptaprenyl diphosphate -> Farnesylfarnesylgeraniol + PPi + H+  (cytosol)

157. isohexadecanoyl-UDP-glucosyltransferase (monoglucosyl)
   UDP-glucose + 1,2-Diisohexadecanoyl-sn-glycerol <-> UDP + Monoglucosyl-1,2 diisohexadecanoylglycerol  (cytosol)
   Genes: WP_061858026.1

158. isohexadecanoyl-UDP-glucosyltransferase (diglucosyl)
   Monoglucosyl-1,2 diisohexadecanoylglycerol + UDP-glucose <-> Diglucosyl-1,2 diisohexadecanoylglycerol + UDP  (cytosol)
   Genes: WP_061858026.1

159. palmitoyl-UDP-glucosyltransferase (monoglucosyl)
   UDP-glucose + 1,2-Diacyl-sn-glycerol dihexadecanoyl <-> UDP + Monoglucosyl-1,2 dipalmitoylglycerol  (cytosol)
   Genes: WP_061858026.1

160. palmitoyl-UDP-glucosyltransferase (diglucosyl)
   Monoglucosyl-1,2 dipalmitoylglycerol + UDP-glucose <-> Diglucosyl-1,2 dipalmitoylglycerol + UDP  (cytosol)
   Genes: WP_061858026.1

161. Glycolate oxidase
   Glycolate + Menaquinone 8 -> Glyoxalate + Menaquinol 8  (cytosol)
   Genes: WP_061857244.1

162. isohexadecanoyl-lipoteichoic acid synthesis (n=24), linked, N-acetylglucosamine substituted, EC 2.7.8.-
   Isohexadecanoyllipoteichoic acid (n=24), linked, unsubstituted + 24 UDP-N-acetylglucosamine <-> Isohexadecanoyllipoteichoic acid (n=24), linked, N-acetyl-D-glucosamine + 24 UDP  (cytosol)
   Genes: WP_061858060.1

163. murein D,D-endopeptidase (murein4px4px4p) (periplasm)
   three disacharide linked murein units (tetrapeptide crosslinked tetrapeptide (A2pm->D-ala) & tetrapeptide corsslinked tetrapeptide (A2pm->D-ala)) (middle of chain) + H2O <-> three disacharide linked murein units (tetrapeptide crosslinked tetrapeptide (A2pm->D-ala), one uncrosslinked tetrapaptide) (middle of chain)  (cytosol)
   Genes: WP_061857406.1 or WP_061857400.1 or WP_061858649.1 or WP_061857222.1

164. diacylglycerol kinase (n-C12:0), EC 2.7.1.107
   1,2-Diacyl-sn-glycerol didodecanoyl + ATP -> ADP + 1,2-didodecanoyl-sn-glycerol 3-phosphate  (cytosol)
   Genes: WP_242862642.1

165. CDP-diacylglycerol synthetase (n-C12:0), EC 2.7.7.41
   1,2-didodecanoyl-sn-glycerol 3-phosphate + CTP -> CDP-1,2-didodecanoylglycerol + PPi + H+  (cytosol)
   Genes: WP_061857457.1

166. 6-phospho-beta-D-glucosyl-(1->4)-D-glucose 6-phosphoglucohydrolase, EC 3.2.1.86
   cellobiose 6-phoshate + H2O -> D-Glucose + D-glucose-6-phosphate  (cytosol)
   Genes: WP_061858868.1

167. isopentadecanoyl-UDP-glucosyltransferase (monoglucosyl)
   UDP-glucose + 1,2-Diisopentadecanoyl-sn-glycerol <-> UDP + Monoglucosyl-1,2 diisopentadecanoylglycerol  (cytosol)
   Genes: WP_061858026.1

168. isopentadecanoyl-UDP-glucosyltransferase (diglucosyl)
   Monoglucosyl-1,2 diisopentadecanoylglycerol + UDP-glucose <-> Diglucosyl-1,2 diisopentadecanoylglycerol + UDP  (cytosol)
   Genes: WP_061858026.1

169. Maltodextrin phosphorylase (maltohexaose)
   Maltohexaose + Phosphate <-> Glucose-1-phosphate + Maltopentaose  (cytosol)
   Genes: WP_061858735.1

170. Maltodextrin phosphorylase (maltopentaose)
   Maltopentaose + Phosphate <-> Glucose-1-phosphate + Maltotetraose  (cytosol)
   Genes: WP_061858735.1

171. 1,4-alpha-glucan-branching enzyme
   Phosphate + Glycogen <-> Glucose-1-phosphate + glycogen(n-1)  (cytosol)
   Genes: WP_061858735.1

172. glycogen synthase (ADPGlc), EC 2.4.1.21
   glycogen(n-1) + ADPglucose <-> Glycogen + ADP  (cytosol)
   Genes: WP_061858734.1

173. 3-hydroxyacyl-[acyl-carrier-protein] dehydratase (n-C14:1), EC 4.2.1.61
   (R)-3-hydroxy-cis-myristol-7-eoyl-[acyl-carrier protein] <-> trans-3-cis-7-myristoleoyl-[acyl-carrier protein] + H2O  (cytosol)
   Genes: WP_061858580.1

174. myristoyl-UDP-glucosyltransferase (monoglucosyl)
   1,2-Diacyl-sn-glycerol ditetradecanoyl + UDP-glucose <-> UDP + Monoglucosyl-1,2 dimyristoylglycerol  (cytosol)
   Genes: WP_061858026.1

175. myristoyl-UDP-glucosyltransferase (diglucosyl)
   Monoglucosyl-1,2 dimyristoylglycerol + UDP-glucose <-> Diglucosyl-1,2 dimyristoylglycerol + UDP  (cytosol)
   Genes: WP_061858026.1

176. myristoyl-lipoteichoic acid synthesis (n=24), linked, N-acetylglucosamine substituted, EC 2.7.8.-
   Myristoyllipoteichoic acid (n=24), linked, unsubstituted + 24 UDP-N-acetylglucosamine <-> Myristoyllipoteichoic acid (n=24), linked, N-acetyl-D-glucosamine + 24 UDP  (cytosol)
   Genes: WP_061858060.1

177. protein-dithiol:NADP+ oxidoreductase, EC 1.8.1.8
   Protein dithiol + NADP <-> Protein disulfide + NADPH + H+  (cytosol)
   Genes: WP_061858009.1

178. isotetradecanoyl-Diacylglycerol kinase, EC 2.7.1.107
   ATP + 1,2-Diisotetradecanoyl-sn-glycerol <-> ADP + 1,2-diisotetradecanoyl-sn-glycerol 3-phosphate  (cytosol)
   Genes: WP_242862642.1

179. isotetradecanoyl-phosphatidate cytidylyltransferase, EC 2.7.7.41
   1,2-diisotetradecanoyl-sn-glycerol 3-phosphate + CTP -> PPi + H+ + CDP-1,2-diisotetradecanoylglycerol  (cytosol)
   Genes: WP_061857457.1

180. isotetradecanoyl-lipoteichoic acid synthesis (n=24), linked, N-acetylglucosamine substituted, EC 2.7.8.-
   Isotetradecanoyllipoteichoic acid (n=24), linked, unsubstituted + 24 UDP-N-acetylglucosamine <-> Isotetradecanoyllipoteichoic acid (n=24), linked, N-acetyl-D-glucosamine + 24 UDP  (cytosol)
   Genes: WP_061858060.1

181. Nucleoside triphosphate pyrophosphorylase (dttp), EC 3.6.1.-
   H2O + TTP -> PPi + 2 H+ + dTMP  (cytosol)
   Genes: WP_061858592.1

182. diacylglycerol kinase (n-C14:0), EC 2.7.1.107
   ATP + 1,2-Diacyl-sn-glycerol ditetradecanoyl -> ADP + 1,2-ditetradecanoyl-sn-glycerol 3-phosphate  (cytosol)
   Genes: WP_242862642.1

183. diacylglycerol kinase (n-C16:1), EC 2.7.1.107
   1,2-Diacyl-sn-glycerol dihexadec-9-enoyl + ATP -> ADP + 1,2-dihexadec-9-enoyl-sn-glycerol 3-phosphate  (cytosol)
   Genes: WP_242862642.1

184. CDP-diacylglycerol synthetase (n-C16:1), EC 2.7.7.41
   1,2-dihexadec-9-enoyl-sn-glycerol 3-phosphate + CTP -> PPi + H+ + CDP-1,2-dihexadec-9-enoylglycerol  (cytosol)
   Genes: WP_061857457.1

185. rxn42230_c0, EC 2.5.1.17
   Reduced-Flavoproteins + 2 Cbi(II) + 2 ATP <-> Oxidized-Flavoproteins + 3 H+ + 2 Triphosphate + 2 Adenosyl cobinamide  (cytosol)
   Genes: WP_061857854.1

186. adenylate kinase (Inorganic triphosphate)
   AMP + Triphosphate <-> ADP + PPi  (cytosol)
   Genes: WP_061858414.1

187. rxn04132
   5-Hydroxyisourate + H2O -> CO2 + H+ + (R)-Allantoin  (cytosol)

188. rxn04133
   H2O + 5-Hydroxyisourate -> Allantoin + CO2 + H+  (cytosol)

189. O-Succinylbenzoyl-CoA 1,4-dihydroxy-2-naphthoate-lyase, EC 4.1.3.36
   Succinylbenzoyl-CoA -> CoA + 1-4-Dihydroxy-2-naphthoate  (cytosol)

190. TECA4S
   30 UDP-N-acetyl-D-galactosamine + H2O + 30 UDP-glucose -> 30 UDP + 30 H+ + 30 UMP + tcam  (cytosol)

191. Adenosine 3',5'-bisphosphate 3'-phosphohydrolase, EC 3.1.3.7
   H2O + Adenosine 3-5-bisphosphate -> Phosphate + AMP  (cytosol)

192. CDP-glycerol:poly(glycerophosphate) glycerophosphotransferase, EC 2.7.8.12
   45 CDPglycerol + N-Acetyl-beta-D-mannosaminyl-1,4-N-acetyl-D- glucosaminyldiphosphoundecaprenol -> 45 CMP + 45 H+ + Prenol-45n teichoic acid  (cytosol)

193. Poly(glycerol-phosphate) alpha-glucosyltransferase, EC 2.4.1.52
   Prenol-45n teichoic acid + 45 UDP-glucose -> 45 UDP + Prenol-45n teichoic acid-glucose substituted  (cytosol)

194. CYSTATHIONASE-RXN
   H2O + (2R)-2-azaniumyl-4-{[(2R)-2-azaniumyl-2-carboxylatoethyl]sulfanyl}butanoate -> L-Cysteine + L-Homoserine  (cytosol)

195. RXN-7678
   NADP + Chlorophyll b -> NADPH + O2 + 7(1)-Hydroxychlorophyll a  (cytosol)

196. rxn47493_c0
   NH3 + phosphoribulosylformimino-AICAR-phosphate -> H2O + H+ + D-erythro-imidazol-glycerol-phosphate + AICAR  (cytosol)

197. biotin-carboxyl-carrier-protein:carbon-dioxide ligase (ADP-forming), EC 6.3.4.14
   H2CO3 + Holo-[carboxylase] + ATP -> Carboxybiotin-carboxyl-carrier protein + ADP + Phosphate + H+  (cytosol)
   Genes: (WP_061858256.1 or WP_061858581.1) and WP_061859126.1 and (WP_061858257.1 or WP_061858579.1)

198. Acetyl-CoA:carbon-dioxide ligase (ADP-forming), EC 6.4.1.2
   Acetyl-CoA + Carboxybiotin-carboxyl-carrier protein -> Malonyl-CoA + Holo-[carboxylase]  (cytosol)
   Genes: WP_061858577.1 and WP_061858578.1

199. Glycolate oxidase
   2-Demethylmenaquinone 8 + Glycolate -> 2-Demethylmenaquinol 8 + Glyoxalate  (cytosol)
   Genes: WP_061857244.1

200. fumarate reductase, EC 1.3.99.1
   Fumarate + 2-Demethylmenaquinol 8 -> Succinate + 2-Demethylmenaquinone 8  (cytosol)